CoA synthesis in Escherichia coli 9 1649
Subsystem of AGORA2 Escherichia coli 9 1649, a genome-scale metabolic model of Escherichia coli 9 1649, version 2.01. It holds 13 reactions and 11 genes.

1. ATP:Pantothenate 4-Phosphotransferase (r0578), EC 2.7.1.33
   ATP + pantetheine <=> ADP + H+ + Pantetheine 4-phosphate  (cytosol)
   Genes: 869685.3.269_7.peg

2. Phosphopantetheine Adenylyltransferase (Ec 2.7.7.3) (PTPAT)
   ATP + H+ + Pantetheine 4-phosphate => Dephospho-CoA + Diphosphate  (cytosol)
   Genes: 869685.3.4799_15.peg

3. Dephospho Coenzyme A Kinase (DPCOAK), EC 2.7.1.24
   ATP + Dephospho-CoA => ADP + CoA + H+  (cytosol)
   Genes: 869685.3.967_12.peg

4. 2 dehydropantoate formaldehyde lyase 3 methyl 2 oxobutanoate forming (2DHPL)
   2-Dehydropantoate <=> 3-methyl-2-oxobutanoate + formaldehyde  (cytosol)
   Genes: EC91649_RS03460

5. 3-methyl-2-oxobutanoate hydroxymethyltransferase (MOHMT), EC 2.1.2.11
   3-methyl-2-oxobutanoate + H2O + 5,10-Methylenetetrahydrofolate => 2-Dehydropantoate + 5,6,7,8-Tetrahydrofolate  (cytosol)
   Genes: 869685.3.1002.peg

6. 2-dehydropantoate 2-reductase (DPR), EC 1.1.1.169
   2-Dehydropantoate + H+ + NADPH => NADP+ + (R)-Pantoate  (cytosol)
   Genes: 869685.3.1320.peg

7. pantothenate synthase (PANTS), EC 6.3.2.1
   beta-alanine + ATP + (R)-Pantoate => AMP + H+ + (R)-Pantothenate + Diphosphate  (cytosol)
   Genes: 869685.3.1001.peg

8. Pantothenate Kinase (PNTK), EC 2.7.1.33
   ATP + (R)-Pantothenate => D-4-Phosphopantothenate + ADP + H+  (cytosol)
   Genes: 869685.3.269_7.peg

9. Phosphopantothenate-Cysteine Ligase (PPNCL3), EC 6.3.2.-, 6.3.2.5
   D-4-Phosphopantothenate + ATP + L-cysteine => N-((R)-4-Phosphopantothenoyl)-L-cysteine + AMP + H+ + Diphosphate  (cytosol)
   Genes: EC91649_RS00055

10. Phosphopantothenoylcysteine Decarboxylase (PPCDC), EC 4.1.1.36
   N-((R)-4-Phosphopantothenoyl)-L-cysteine + H+ => CO2 + Pantetheine 4-phosphate  (cytosol)
   Genes: 869685.3.4805.peg

11. (R)-4-Phosphopantothenate:L-Cysteine Ligase Ec:6.3.2.5 (r0671)
   D-4-Phosphopantothenate + CTP + L-cysteine => N-((R)-4-Phosphopantothenoyl)-L-cysteine + CMP + H+ + Diphosphate  (cytosol)
   Genes: 869685.3.4805.peg

12. acyl-carrier protein synthase (ACPS1), EC 2.7.8.7
   apoprotein + CoA => acyl carrier protein + H+ + adenosine 3,5-bismonophosphate(4-)  (cytosol)
   Genes: EC91649_RS20120

13. [acyl-carrier-protein] phosphodiesterase (ACPpds), EC 3.1.4.14
   acyl carrier protein + H2O => apoprotein + H+ + Pantetheine 4-phosphate  (cytosol)
   Genes: EC91649_RS11320